Transport in an organism or community that the file does not name
Subsystem of model_updatedBiggDatabase (BioSystemsUM/bit-analysis), a genome-scale metabolic model of an organism or community that the file does not name. It holds 19 reactions and 22 genes.
The model file names no subsystems; reactions are grouped by the subsystem or pathway that their identifiers have in BiGG, VMH, KEGG or MetaCyc, so a group may be only a fragment of its pathway.

reaction | equation | compartment | EC | gene rule | PMID
METabc__cytop: atp c+h2o c+met L e→adp c+h c+met L c+pi c | met L e L-Methionine [extracellular space] + atp c ATP C10H12N5O13P3 [cytosol] + h2o c H2O H2O [cytosol] → pi c Phosphate [cytosol] + adp c ADP C10H12N5O10P2 [cytosol] + h c H+ [cytosol] + met L c L-Methionine [cytosol] | several | - | WP_004088203 and WP_004088205 | -
GLCt2__cytop: glc D e+h e⇌glc D c+h c | h e H+ [extracellular space] + glc D e D-Glucose [extracellular space] ⇌ h c H+ [cytosol] + glc D c D-Glucose [cytosol] | several | - | WP_011097979 or WP_004089092 | -
SUCCt2r__cytop: h e+succ e⇌h c+succ c | h e H+ [extracellular space] + succ e Succinate [extracellular space] ⇌ h c H+ [cytosol] + succ c Succinate [cytosol] | several | - | WP_004088662 or WP_004572863 or WP_004087914 | -
AKGt2r__cytop: akg e+h e⇌akg c+h c | akg e 2-Oxoglutarate [extracellular space] + h e H+ [extracellular space] ⇌ akg c 2-Oxoglutarate [cytosol] + h c H+ [cytosol] | several | - | WP_004087678 | -
SULabc__cytop: atp c+h2o c+so4 e→adp c+h c+pi c+so4 c | so4 e Sulfate [extracellular space] + atp c ATP C10H12N5O13P3 [cytosol] + h2o c H2O H2O [cytosol] → pi c Phosphate [cytosol] + adp c ADP C10H12N5O10P2 [cytosol] + h c H+ [cytosol] + so4 c Sulfate [cytosol] | several | 3.6.3.25 | WP_004090634 and WP_011097711 and WP_004090630 and WP_004090632 | -
THD2__cytop: nadh c+nadp c+2.0h e→2.0h c+nad c+nadph c | nadh c Nicotinamide adenine dinucleotide - reduced [cytosol] + nadp c Nicotinamide adenine dinucleotide phosphate [cytosol] + 2 h e H+ [extracellular space] → 2 h c H+ [cytosol] + nadph c Nicotinamide adenine dinucleotide phosphate - reduced [cytosol] + nad c Nicotinamide adenine dinucleotide [cytosol] | several | 1.6.1.1 | WP_004087874 | -
FE2abc__cytop: atp c+h2o c+fe2 e→adp c+fe2 c+h c+pi c | fe2 e Fe2+ mitochondria [extracellular space] + atp c ATP C10H12N5O13P3 [cytosol] + h2o c H2O H2O [cytosol] → pi c Phosphate [cytosol] + adp c ADP C10H12N5O10P2 [cytosol] + h c H+ [cytosol] + fe2 c Fe2+ mitochondria [cytosol] | several | - | WP_004089649 | -
FUMt2_2__cytop: fum e+2.0h e→fum c+2.0h c | fum e Fumarate [extracellular space] + 2 h e H+ [extracellular space] → 2 h c H+ [cytosol] + fum c Fumarate [cytosol] | several | - | WP_004088662 or WP_004572863 or WP_004087914 | -
ASPt2r__cytop: asp L e+h e→asp L c+h c | h e H+ [extracellular space] + asp L e L-Aspartate [extracellular space] → h c H+ [cytosol] + asp L c L-Aspartate [cytosol] | several | - | WP_004088662 or WP_004572863 or WP_004087914 | -
SULabcpp__cytop: atp c+h2o c+so4 p→adp c+h c+pi c+so4 c | so4 p Sulfate [periplasm] + atp c ATP C10H12N5O13P3 [cytosol] + h2o c H2O H2O [cytosol] → pi c Phosphate [cytosol] + adp c ADP C10H12N5O10P2 [cytosol] + h c H+ [cytosol] + so4 c Sulfate [cytosol] | several | 3.6.3.25 | WP_004090630 and WP_004090632 | -
GALt2__cytop: gal e+h e→gal c+h c | h e H+ [extracellular space] + gal e D-Galactose [extracellular space] → h c H+ [cytosol] + gal c D-Galactose [cytosol] | several | - | WP_011097979 or WP_004089092 | -
NH4tpp__cytop: nh4 p⇌nh4 c | nh4 p Ammonium [periplasm] ⇌ nh4 c Ammonium [cytosol] | several | - | WP_004572829 | -
NH4t__cytop: nh4 e⇌nh4 c | nh4 e Ammonium [extracellular space] ⇌ nh4 c Ammonium [cytosol] | several | - | WP_004572829 | -
DHORD3um__cytop: dhor S c+pq um→orot c+pqh2 um | dhor S c (S)-Dihydroorotate [cytosol] + pq um Plastoquinone [thylakoid membrane] → pqh2 um Plastoquinol [thylakoid membrane] + orot c Orotate C5H3N2O4 [cytosol] | several | - | WP_004090333 | -
MALt2_2__cytop: 2.0h e+mal L e→2.0h c+mal L c | 2 h e H+ [extracellular space] + mal L e L-Malate [extracellular space] → 2 h c H+ [cytosol] + mal L c L-Malate [cytosol] | several | - | WP_004088662 or WP_004572863 or WP_004087914 | -
GLUt4__cytop: glu L e+na1 e→glu L c+na1 c | na1 e Sodium [extracellular space] + glu L e L-Glutamate [extracellular space] → na1 c Sodium [cytosol] + glu L c L-Glutamate [cytosol] | several | - | WP_004088662 or WP_004572863 or WP_004087914 | -
PROt2r__cytop: h e+pro L e→h c+pro L c | pro L e L-Proline [extracellular space] + h e H+ [extracellular space] → h c H+ [cytosol] + pro L c L-Proline [cytosol] | several | - | WP_004087678 | -
HISabc__cytop: atp c+h2o c+his L e→adp c+h c+his L c+pi c | his L e L-Histidine [extracellular space] + atp c ATP C10H12N5O13P3 [cytosol] + h2o c H2O H2O [cytosol] → pi c Phosphate [cytosol] + adp c ADP C10H12N5O10P2 [cytosol] + h c H+ [cytosol] + his L c L-Histidine [cytosol] | several | 3.6.3.21 | WP_004087507 or WP_004089270 or WP_004090576 or WP_011097998 | -
ICLIPAabcpp__cytop: atp c+h2o c+icolipacy c→adp c+h c+pi c+icolipacy p | icolipacy_c_Inner core oligosaccharide lipid A (Synechococcus elongatus 7942) [cytosol] + atp c ATP C10H12N5O13P3 [cytosol] + h2o c H2O H2O [cytosol] → pi c Phosphate [cytosol] + adp c ADP C10H12N5O10P2 [cytosol] + h c H+ [cytosol] + icolipacy_p_Inner core oligosaccharide lipid A (Synechococcus elongatus 7942) [periplasm] | several | - | WP_004090317 or WP_004089264 | -